Reactions with no subsystem in an organism or community that the file does not name (part 5 of 5)
Subsystem of XR_LR (itsamit/BovineGut), a genome-scale metabolic model of an organism or community that the file does not name. It holds 757 reactions and 412 genes.

623. FACOAL150(anteiso), EC 6.2.1.3
   fa4 + ATP + CoA => fa4coa + PPi + AMP  (c0pr)
   Genes: fig|6666666.670881.peg.1372 or fig|6666666.670881.peg.481 or fig|6666666.670881.peg.2608 or fig|6666666.670881.peg.1371

624. isotetradecanoyl-phosphatidate cytidylyltransferase, EC 2.7.7.41
   1,2-diisotetradecanoyl-sn-glycerol 3-phosphate + CTP <=> PPi + H+ + CDP-1,2-diisotetradecanoylglycerol  (c0pr)
   Genes: fig|6666666.670881.peg.42

625. isotetradecanoyl-CDPdiacylglycerol-serine O-phosphatidyltransferase, EC 2.7.8.8
   CDP-1,2-diisotetradecanoylglycerol + L-Serine => Diisotetradecanoylphosphatidylserine + CMP + 2 H+  (c0pr)
   Genes: fig|6666666.670881.peg.1996

626. isotetradecanoyl-phosphatidylserine decarboxylase, EC 4.1.1.65
   2 H+ + Diisotetradecanoylphosphatidylserine <=> Diisotetradecanoylphosphatidylethanolamine + CO2  (c0pr)
   Genes: fig|6666666.670881.peg.1997

627. Biuret amidohydrolase, EC 3.5.1.84
   Biuret + H2O + H+ <=> Urea + CO2 + NH3  (c0pr)
   Genes: fig|6666666.670881.peg.606

628. D ribose aldose ketose isomerase, EC 5.3.1.20
   D-Ribose <=> D-Ribulose  (c0pr)
   Genes: fig|6666666.670881.peg.1534

629. isoheptadecanoyl-lipoteichoic acid synthesis (n=24), linked, unsubstituted, EC 2.7.8.12
   Diglucosyl-1,2 diisoheptadecanoylglycerol + 24 CDPglycerol <=> Isoheptadecanoyllipoteichoic acid (n=24), linked, unsubstituted + 24 CMP + 24 H+  (c0pr)
   Genes: fig|6666666.670881.peg.1861

630. isoheptadecanoyl-lipoteichoic acid synthesis (n=24), linked, N-acetylglucosamine substituted, EC 2.7.8.-
   24 UDP-N-acetylglucosamine + Isoheptadecanoyllipoteichoic acid (n=24), linked, unsubstituted <=> Isoheptadecanoyllipoteichoic acid (n=24), linked, N-acetyl-D-glucosamine + 24 UDP  (c0pr)
   Genes: fig|6666666.670881.peg.110

631. Undecaprenyl-diphospho-N-acetylmuramoyl-(N-acetylglucosamine)-, EC 6.3.1.2
   Undecaprenyl-diphospho-N-acetylmuramoyl-(N-acetylglucosamine)-L-alanyl-D-glutamyl-L-lysyl-D-alanyl-D-alanine + ATP + NH3 => Undecaprenyl-diphospho-N-acetylmuramoyl-(N-acetylglucosamine)-L-alanyl-D-glutaminyl-L-lysyl-D-alanyl-D-alanine + ADP + Phosphate + H+  (c0pr)
   Genes: fig|6666666.670881.peg.2183

632. myo Inositol 1 phosphate synthase
   Inositol 1-phosphate <=> D-glucose-6-phosphate  (c0pr)
   Genes: fig|6666666.670881.peg.1350

633. stearoyl-lipoteichoic acid synthesis (n=24), linked, unsubstituted, EC 2.7.8.12
   Diglucosyl-1,2 distearoylglycerol + 24 CDPglycerol <=> Stearoyllipoteichoic acid (n=24), linked, unsubstituted + 24 CMP + 24 H+  (c0pr)
   Genes: fig|6666666.670881.peg.1861

634. stearoyl-lipoteichoic acid synthesis (n=24), linked, N-acetylglucosamine substituted, EC 2.7.8.-
   24 UDP-N-acetylglucosamine + Stearoyllipoteichoic acid (n=24), linked, unsubstituted <=> Stearoyllipoteichoic acid (n=24), linked, N-acetyl-D-glucosamine + 24 UDP  (c0pr)
   Genes: fig|6666666.670881.peg.110

635. guanylate kinase (GMP:dATP)
   dATP + H+ + GMP <=> dADP + GDP  (c0pr)
   Genes: fig|6666666.670881.peg.2665

636. RNA transcription
   => RNA transcription  (c0pr)
   Genes: unknown genes and fig|6666666.670881.peg.2678 and fig|6666666.670881.peg.2200 and unknown gene and fig|6666666.670881.peg.2251 and fig|6666666.670881.peg.2481 and fig|6666666.670881.peg.2250 and (fig|6666666.670881.peg.1891 or fig|6666666.670881.peg.1076 or fig|6666666.670881.peg.346 or fig|6666666.670881.peg.1289 or fig|6666666.670881.peg.390) and fig|6666666.670881.peg.2407 and unknown genes

637. 3-Phospho-D-erythronate hydro-lyase, EC 4.2.1.11
   3-Phospho-D-erythronate <=> Phosphoenol-4-deoxy-3-tetrulosonate + H2O  (c0pr)
   Genes: fig|6666666.670881.peg.1773

638. beta-D-mannoside mannohydrolase, EC 3.2.1.25
   beta-D-Mannoside + H2O <=> D-Mannose + ROH  (c0pr)
   Genes: fig|6666666.670881.peg.1229

639. CDP-diacylglycerol synthetase (n-C12:0), EC 2.7.7.41
   1,2-didodecanoyl-sn-glycerol 3-phosphate + CTP <=> CDP-1,2-didodecanoylglycerol + PPi + H+  (c0pr)
   Genes: fig|6666666.670881.peg.42

640. Phosphatidylserine syntase (n-C12:0), EC 2.7.8.8
   L-Serine + CDP-1,2-didodecanoylglycerol => CMP + 2 H+ + phosphatidylserine didodecanoyl  (c0pr)
   Genes: fig|6666666.670881.peg.1996

641. Phosphatidylserine decarboxylase (n-C12:0), EC 4.1.1.65
   phosphatidylserine didodecanoyl + 2 H+ <=> phosphatidylethanolamine didodecanoyl + CO2  (c0pr)
   Genes: fig|6666666.670881.peg.1997

642. alpha-D-Hexose 1-phosphate 1,6-phosphomutase, EC 5.4.2.2
   alpha-D-Hexose 1-phosphate <=> alpha-D-Hexose 6-phosphate  (c0pr)
   Genes: fig|6666666.670881.peg.1883

643. Acetyl-CoA:maltose O-acetyltransferase, EC 2.3.1.79
   Acetyl-CoA + Maltose => Acetyl-maltose + CoA  (c0pr)
   Genes: fig|6666666.670881.peg.1192

644. aminopeptidase, EC 3.4.13.18
   Ala-Leu + H2O => L-Leucine + L-Alanine  (c0pr)
   Genes: fig|6666666.670881.peg.2206 or fig|6666666.670881.peg.772

645. isotetradecanoyl-lipoteichoic acid synthesis (n=24), linked, unsubstituted, EC 2.7.8.12
   Diglucosyl-1,2 diisotetradecanoylglycerol + 24 CDPglycerol <=> Isotetradecanoyllipoteichoic acid (n=24), linked, unsubstituted + 24 CMP + 24 H+  (c0pr)
   Genes: fig|6666666.670881.peg.1861

646. isotetradecanoyl-lipoteichoic acid synthesis (n=24), linked, N-acetylglucosamine substituted, EC 2.7.8.-
   24 UDP-N-acetylglucosamine + Isotetradecanoyllipoteichoic acid (n=24), linked, unsubstituted <=> Isotetradecanoyllipoteichoic acid (n=24), linked, N-acetyl-D-glucosamine + 24 UDP  (c0pr)
   Genes: fig|6666666.670881.peg.110

647. FACOAL170(anteiso), EC 6.2.1.3
   fa12 + ATP + CoA => fa12coa + PPi + AMP  (c0pr)
   Genes: fig|6666666.670881.peg.1372 or fig|6666666.670881.peg.481 or fig|6666666.670881.peg.1371 or fig|6666666.670881.peg.2608

648. Protein biosynthesis
   => Protein biosynthesis  (c0pr)
   Genes: unknown gene and fig|6666666.670881.peg.855 and fig|6666666.670881.peg.634 and fig|6666666.670881.peg.230 and fig|6666666.670881.peg.2204 and unknown gene and fig|6666666.670881.peg.2203 and fig|6666666.670881.peg.2752 and fig|6666666.670881.peg.2409 and unknown gene and fig|6666666.670881.peg.776 and fig|6666666.670881.peg.1131 and fig|6666666.670881.peg.597 and fig|6666666.670881.peg.2653 and fig|6666666.670881.peg.2261 and fig|6666666.670881.peg.2201 and fig|6666666.670881.peg.632 and fig|6666666.670881.peg.775 and fig|6666666.670881.peg.2246 and fig|6666666.670881.peg.2346 and fig|6666666.670881.peg.2226 and fig|6666666.670881.peg.1034 and fig|6666666.670881.peg.2216 and fig|6666666.670881.peg.2208 and fig|6666666.670881.peg.722 and fig|6666666.670881.peg.1514 and fig|6666666.670881.peg.2219 and fig|6666666.670881.peg.2217 and unknown gene and fig|6666666.670881.peg.723 and fig|6666666.670881.peg.2209 and fig|6666666.670881.peg.2220 and fig|6666666.670881.peg.2223 and fig|6666666.670881.peg.2025 and fig|6666666.670881.peg.2213 and fig|6666666.670881.peg.2212 and fig|6666666.670881.peg.2224 and fig|6666666.670881.peg.3070 and fig|6666666.670881.peg.122 and fig|6666666.670881.peg.2214 and fig|6666666.670881.peg.2248 and fig|6666666.670881.peg.2210 and fig|6666666.670881.peg.2218 and unknown gene and fig|6666666.670881.peg.934 and fig|6666666.670881.peg.2754 and unknown gene and fig|6666666.670881.peg.611 and fig|6666666.670881.peg.2278 and fig|6666666.670881.peg.1597 and fig|6666666.670881.peg.2511 and fig|6666666.670881.peg.724 and fig|6666666.670881.peg.633 and fig|6666666.670881.peg.2249 and fig|6666666.670881.peg.2215 and fig|6666666.670881.peg.8 and fig|6666666.670881.peg.2254 and fig|6666666.670881.peg.2448 and fig|6666666.670881.peg.2221 and fig|6666666.670881.peg.2753 and fig|6666666.670881.peg.2202 and fig|6666666.670881.peg.2211 and fig|6666666.670881.peg.51 and fig|6666666.670881.peg.1781 and fig|6666666.670881.peg.610 and fig|6666666.670881.peg.2199 and unknown gene and fig|6666666.670881.peg.573 and fig|6666666.670881.peg.1415 and fig|6666666.670881.peg.2253 and fig|6666666.670881.peg.2968 and fig|6666666.670881.peg.2645 and fig|6666666.670881.peg.608 and fig|6666666.670881.peg.2227 and fig|6666666.670881.peg.1488 and fig|6666666.670881.peg.2222 and fig|6666666.670881.peg.2225

649. fumarate reductase, EC 1.3.99.1
   Menaquinol 8 + Fumarate => Menaquinone 8 + Succinate  (c0pr)
   Genes: fig|6666666.670881.peg.2548 or (fig|6666666.670881.peg.2548 and fig|6666666.670881.peg.2547)

650. fumarate reductase, EC 1.3.99.1
   2-Demethylmenaquinol 8 + Fumarate <=> 2-Demethylmenaquinone 8 + Succinate  (c0pr)
   Genes: fig|6666666.670881.peg.2548 or (fig|6666666.670881.peg.2548 and fig|6666666.670881.peg.2547)

651. S-adenosylmethione:2-demethylmenaquinone methyltransferase
   S-Adenosyl-L-methionine + 2-Demethylmenaquinone 8 => H+ + Menaquinone 8 + S-Adenosyl-homocysteine  (c0pr)
   Genes: unknown gene

652. S Adenosyl L methionine unsaturated phospholipid methyltransferase methenylating, EC 2.1.1.16
   Phospholipid olefinic fatty acid + S-Adenosyl-L-methionine <=> Phospholipid methylene fatty acid + S-Adenosyl-homocysteine + H+  (c0pr)
   Genes: fig|6666666.670881.peg.749

653. S-adenosylmethione:2-demthylmenaquinone methyltransferase (menaquinone 7)
   Menaquinone 7 + S-Adenosyl-homocysteine + H+ => 2dmmq7 + S-Adenosyl-L-methionine  (c0pr)
   Genes: unknown gene

654. S Adenosyl L methionine tRNA uridine 3 3 amino 3 carboxypropyltransferase, EC 2.5.1.25
   S-Adenosyl-L-methionine + tRNA uridine <=> tRNA 3-(3-amino-3-carboxypropyl)-uridine + 2 H+ + 5-Methylthioadenosine  (c0pr)
   Genes: fig|6666666.670881.peg.1921

655. unknown_1, EC 2.1.1.272
   Cobalt-factor III + S-Adenosyl-L-methionine <=> S-Adenosyl-homocysteine + Cobalt-precorrin 4  (c0pr)

656. 1 4 dihydroxy 2 naphthoate octaprenyltransferase
   2dmmq7 + H+ + PPi + CO2 + NADH => all-trans-Heptaprenyl diphosphate + 1-4-Dihydroxy-2-naphthoate + NAD  (c0pr)
   Genes: unknown gene

657. rxn12008, EC 2.5.1.-
   Isopentenyldiphosphate + all-trans-Heptaprenyl diphosphate => PPi + Farnesylfarnesylgeraniol + H+  (c0pr)
   Genes: unknown gene

658. CDP-diacylglycerol synthetase (n-C16:1), EC 2.7.7.41
   1,2-dihexadec-9-enoyl-sn-glycerol 3-phosphate + CTP <=> PPi + H+ + CDP-1,2-dihexadec-9-enoylglycerol  (c0pr)
   Genes: fig|6666666.670881.peg.42

659. Phosphatidylserine syntase (n-C16:1), EC 2.7.8.8
   CDP-1,2-dihexadec-9-enoylglycerol + L-Serine => phosphatidylserine dihexadec-9-enoyl + CMP + 2 H+  (c0pr)
   Genes: fig|6666666.670881.peg.1996

660. Phosphatidylserine decarboxylase (n-C16:1), EC 4.1.1.65
   2 H+ + phosphatidylserine dihexadec-9-enoyl <=> phosphatidylethanolamine dihexadec-9enoyl + CO2  (c0pr)
   Genes: fig|6666666.670881.peg.1997

661. anteisopentadecanoyl-phosphatidate cytidylyltransferase, EC 2.7.7.41
   1,2-dianteisopentadecanoyl-sn-glycerol 3-phosphate + CTP <=> PPi + H+ + CDP-1,2-dianteisopentadecanoylglycerol  (c0pr)
   Genes: fig|6666666.670881.peg.42

662. anteisopentadecanoyl-CDPdiacylglycerol-serine O-phosphatidyltransferase, EC 2.7.8.8
   CDP-1,2-dianteisopentadecanoylglycerol + L-Serine => Dianteisopentadecanoylphosphatidylserine + CMP + 2 H+  (c0pr)
   Genes: fig|6666666.670881.peg.1996

663. anteisopentadecanoyl-phosphatidylserine decarboxylase, EC 4.1.1.65
   2 H+ + Dianteisopentadecanoylphosphatidylserine <=> Dianteisopentadecanoylphosphatidylethanolamine + CO2  (c0pr)
   Genes: fig|6666666.670881.peg.1997

664. 6-Phospho-beta-D-galactoside 6-phosphogalactohydrolase, EC 3.2.1.85
   6-Phospho-beta-D-galactoside + H2O <=> Alcohol + 6-Phospho-D-galactose + H+  (c0pr)
   Genes: fig|6666666.670881.peg.2797

665. fatty-acid--CoA ligase (hexadecenoate), peroxisomal
   hexadecenoate + ATP + CoA => Hexadecenoyl-CoA + PPi + AMP  (c0pr)
   Genes: fig|6666666.670881.peg.1371 or fig|6666666.670881.peg.2608 or fig|6666666.670881.peg.1372 or fig|6666666.670881.peg.481

666. UDPglucosamine 4-epimerase, EC 5.1.3.16
   UDP-glucosamine <=> UDP-galactosamine  (c0pr)
   Genes: fig|6666666.670881.peg.459 or fig|6666666.670881.peg.1850 or fig|6666666.670881.peg.457 or fig|6666666.670881.peg.882

667. teichuronic acid (n=45), unlinked, GalNAc-GlcA repeated
   45 UDPglucuronate + 45 UDP-N-acetyl-D-galactosamine <=> teichuronic acid (GlcA + GalNac, 45 repeating unit) + 45 UDP + 45 UMP  (c0pr)
   Genes: unknown genes and fig|6666666.670881.peg.1456 and unknown genes

668. TECA4S
   H2O + 30 UDP-glucose + 30 UDP-N-acetyl-D-galactosamine <=> 30 UDP + 30 H+ + 30 UMP + tcam  (c0pr)

669. rxn04132
   5-Hydroxyisourate + H2O => CO2 + H+ + (R)-Allantoin  (c0pr)
   Genes: unknown gene

670. anteisopentadecanoyl-lipoteichoic acid synthesis (n=24), linked, unsubstituted, EC 2.7.8.12
   Diglucosyl-1,2 dianteisopentadecanoylglycerol + 24 CDPglycerol <=> 24 CMP + 24 H+ + Anteisopentadecanoyllipoteichoic acid (n=24), linked, unsubstituted  (c0pr)
   Genes: fig|6666666.670881.peg.1861

671. anteisopentadecanoyl-lipoteichoic acid synthesis (n=24), linked, N-acetylglucosamine substituted, EC 2.7.8.-
   Anteisopentadecanoyllipoteichoic acid (n=24), linked, unsubstituted + 24 UDP-N-acetylglucosamine <=> Anteisopentadecanoyllipoteichoic acid (n=24), linked, N-acetyl-D-glucosamine + 24 UDP  (c0pr)
   Genes: fig|6666666.670881.peg.110

672. anteisoheptadecanoyl-lipoteichoic acid synthesis (n=24), linked, unsubstituted, EC 2.7.8.12
   Diglucosyl-1,2 dianteisoheptadecanoylglycerol + 24 CDPglycerol <=> 24 CMP + 24 H+ + Anteisoheptadecanoyllipoteichoic acid (n=24), linked, unsubstituted  (c0pr)
   Genes: fig|6666666.670881.peg.1861

673. anteisoheptadecanoyl-lipoteichoic acid synthesis (n=24), linked, N-acetylglucosamine substituted, EC 2.7.8.-
   Anteisoheptadecanoyllipoteichoic acid (n=24), linked, unsubstituted + 24 UDP-N-acetylglucosamine <=> Anteisoheptadecanoyllipoteichoic acid (n=24), linked, N-acetyl-D-glucosamine + 24 UDP  (c0pr)
   Genes: fig|6666666.670881.peg.110

674. ATP:protein-L-histidine N(pi)-phosphotransferase, EC 2.7.13.1
   Protein histidine + ATP <=> Protein N-pros-phosphohistidine + ADP + H+  (c0pr)
   Genes: fig|6666666.670881.peg.2370

675. FACOAL140(ISO), EC 6.2.1.3
   fa1 + ATP + CoA => PPi + AMP + fa1coa  (c0pr)
   Genes: fig|6666666.670881.peg.481 or fig|6666666.670881.peg.1372 or fig|6666666.670881.peg.1371 or fig|6666666.670881.peg.2608

676. Glycyrrhizinate glucuronosylhydrolase, EC 3.2.1.128
   Glycyrrhizin + H2O <=> Enoxolone + 1,2-beta-D-Glucuronosyl-D-glucuronate  (c0pr)
   Genes: fig|6666666.670881.peg.77

677. CDP-diacylglycerol synthetase (n-C18:1), EC 2.7.7.41
   1,2-dioctadec-11-enoyl-sn-glycerol 3-phosphate + CTP <=> CDP-1,2-dioctadec-11-enoylglycerol + PPi + H+  (c0pr)
   Genes: fig|6666666.670881.peg.42

678. Phosphatidylserine syntase (n-C18:1), EC 2.7.8.8
   L-Serine + CDP-1,2-dioctadec-11-enoylglycerol => phosphatidylserine dioctadec-11-enoyl + CMP + 2 H+  (c0pr)
   Genes: fig|6666666.670881.peg.1996

679. Phosphatidylserine decarboxylase (n-C18:1), EC 4.1.1.65
   2 H+ + phosphatidylserine dioctadec-11-enoyl <=> phosphatidylethanolamine dioctadec-11-enoyl + CO2  (c0pr)
   Genes: fig|6666666.670881.peg.1997

680. CDP-diacylglycerol synthetase (n-C16:0), EC 2.7.7.41
   1,2-dihexadecanoyl-sn-glycerol 3-phosphate + CTP <=> CDP-1,2-dihexadecanoylglycerol + PPi + H+  (c0pr)
   Genes: fig|6666666.670881.peg.42

681. Phosphatidylserine syntase (n-C16:0), EC 2.7.8.8
   L-Serine + CDP-1,2-dihexadecanoylglycerol => CMP + 2 H+ + phosphatidylserine dihexadecanoyl  (c0pr)
   Genes: fig|6666666.670881.peg.1996

682. Phosphatidylserine decarboxylase (n-C16:0), EC 4.1.1.65
   phosphatidylserine dihexadecanoyl + 2 H+ <=> phosphatidylethanolamine dihexadecanoyl + CO2  (c0pr)
   Genes: fig|6666666.670881.peg.1997

683. [Protein]-L-serine epimerase, EC 5.1.1.16
   Protein serine <=> [Protein]-D-serine  (c0pr)
   Genes: fig|6666666.670881.peg.2397

684. Glycerone phosphate phosphohydrolase (alkaline optimum), EC 3.1.3.1, 3.1.3.2
   H2O + Glycerone-phosphate => Glycerone + Phosphate  (c0pr)
   Genes: fig|6666666.670881.peg.1812 or fig|6666666.670881.peg.901

685. ADP:D-ribose-5-phosphate adenylyltransferase, EC 2.7.7.35
   ADP + ribose-5-phosphate <=> ADPribose + Phosphate  (c0pr)
   Genes: fig|6666666.670881.peg.1862

686. FACOAL170(ISO), EC 6.2.1.3
   fa11 + ATP + CoA => PPi + AMP + fa11coa  (c0pr)
   Genes: fig|6666666.670881.peg.1372 or fig|6666666.670881.peg.481 or fig|6666666.670881.peg.1371 or fig|6666666.670881.peg.2608

687. cyclic 2,3-diphosphoglycerate synthase, EC 4.6.1.-
   ATP + DPG <=> cDPG + ADP + Phosphate + H+  (c0pr)
   Genes: fig|6666666.670881.peg.2810

688. isopentadecanoyl-lipoteichoic acid synthesis (n=24), linked, unsubstituted, EC 2.7.8.12
   Diglucosyl-1,2 diisopentadecanoylglycerol + 24 CDPglycerol <=> 24 CMP + 24 H+ + Isopentadecanoyllipoteichoic acid (n=24), linked, unsubstituted  (c0pr)
   Genes: fig|6666666.670881.peg.1861

689. isopentadecanoyl-lipoteichoic acid synthesis (n=24), linked, N-acetylglucosamine substituted, EC 2.7.8.-
   Isopentadecanoyllipoteichoic acid (n=24), linked, unsubstituted + 24 UDP-N-acetylglucosamine <=> Isopentadecanoyllipoteichoic acid (n=24), linked, N-acetyl-D-glucosamine + 24 UDP  (c0pr)
   Genes: fig|6666666.670881.peg.110

690. Triacetolactone lactonohydrolase, EC 3.1.1.38
   Triacetate lactone + H2O <=> Triacetate  (c0pr)
   Genes: fig|6666666.670881.peg.2799

691. S-Methyl-3-phospho-1-thio-D-glycerate phosphohydrolase, EC 3.1.3.14
   S-Methyl-3-phospho-1-thio-D-glycerate + H2O <=> S-Methyl-1-thio-D-glycerate + Phosphate + H+  (c0pr)
   Genes: fig|6666666.670881.peg.1442

692. (1R,2S)-1-Hydroxypropane-1,2,3-tricarboxylate 1-epimerase, EC 5.1.2.6
   D-threo-Isocitric acid <=> D-erythro-Isocitric acid  (c0pr)
   Genes: fig|6666666.670881.peg.1813

693. Lysolecithin 2,3-acylmutase, EC 5.4.1.1
   3-Lysolecithin <=> 2-Lysolecithin  (c0pr)
   Genes: fig|6666666.670881.peg.304 or fig|6666666.670881.peg.1026

694. FACOAL150(ISO), EC 6.2.1.3
   fa3 + ATP + CoA => PPi + AMP + fa3coa  (c0pr)
   Genes: fig|6666666.670881.peg.2608 or fig|6666666.670881.peg.1371 or fig|6666666.670881.peg.481 or fig|6666666.670881.peg.1372

695. isopentadecanoyl-phosphatidate cytidylyltransferase, EC 2.7.7.41
   1,2-diisopentadecanoyl-sn-glycerol 3-phosphate + CTP <=> PPi + H+ + CDP-1,2-diisopentadecanoylglycerol  (c0pr)
   Genes: fig|6666666.670881.peg.42

696. isopentadecanoyl-CDPdiacylglycerol-serine O-phosphatidyltransferase, EC 2.7.8.8
   CDP-1,2-diisopentadecanoylglycerol + L-Serine => CMP + 2 H+ + Diisopentadecanoylphosphatidylserine  (c0pr)
   Genes: fig|6666666.670881.peg.1996

697. isopentadecanoyl-phosphatidylserine decarboxylase, EC 4.1.1.65
   Diisopentadecanoylphosphatidylserine + 2 H+ <=> Diisopentadecanoylphosphatidylethanolamine + CO2  (c0pr)
   Genes: fig|6666666.670881.peg.1997

698. rxn07056, EC 3.5.1.1, 3.5.1.12, 3.5.1.19
   Amide + H2O <=> Carboxylic acid + NH3  (c0pr)
   Genes: fig|6666666.670881.peg.1491

699. Dihydrolipoamide:NAD+ oxidoreductase, EC 1.8.1.4
   Dihydrolipoamide + NAD <=> Lipoamide + NADH + H+  (c0pr)
   Genes: fig|6666666.670881.peg.2155

700. UDPgalactose D galactosyl 1 4 beta D glucosyl R beta 1 3 galactosyltransferase, EC 2.4.1.179
   D-Galactosyl-1,4-beta-D-glucosyl-R + UDP-galactose <=> D-Galactosyl-1,3-beta-D-galactosyl-1,4-beta-D-glucosyl-R + UDP  (c0pr)
   Genes: fig|6666666.670881.peg.18

701. myristoyl-lipoteichoic acid synthesis (n=24), linked, unsubstituted, EC 2.7.8.12
   Diglucosyl-1,2 dimyristoylglycerol + 24 CDPglycerol <=> Myristoyllipoteichoic acid (n=24), linked, unsubstituted + 24 CMP + 24 H+  (c0pr)
   Genes: fig|6666666.670881.peg.1861

702. myristoyl-lipoteichoic acid synthesis (n=24), linked, N-acetylglucosamine substituted, EC 2.7.8.-
   24 UDP-N-acetylglucosamine + Myristoyllipoteichoic acid (n=24), linked, unsubstituted <=> Myristoyllipoteichoic acid (n=24), linked, N-acetyl-D-glucosamine + 24 UDP  (c0pr)
   Genes: fig|6666666.670881.peg.110

703. Undecaprenyl-diphospho-N-acetylmuramoyl-(N-acetylglucosamine)-, EC 6.3.1.2
   ATP + NH3 + Undecaprenyl-diphospho-N-acetylmuramoyl--N-acetylglucosamine-L-ala-D-glu-meso-2-6-diaminopimeloyl-D-ala-D-ala => Undecaprenyl-diphospho-N-acetylmuramoyl-(N-acetylglucosamine)-L-alanyl-D-glutaminyl-meso-2,6-diaminopimeloyl-D-alanyl-D-alanine + ADP + Phosphate + H+  (c0pr)
   Genes: fig|6666666.670881.peg.2183

704. 1 4 alpha glucan branching enzyme
   Glycogen + Phosphate <=> glycogen(n-1) + Glucose-1-phosphate  (c0pr)
   Genes: fig|6666666.670881.peg.691

705. CDP-glycerol:poly(glycerophosphate) glycerophosphotransferase, EC 2.7.8.12
   N-Acetyl-beta-D-mannosaminyl-1,4-N-acetyl-D- glucosaminyldiphosphoundecaprenol + 45 CDPglycerol <=> Prenol-45n teichoic acid + 45 CMP + 45 H+  (c0pr)
   Genes: unknown gene and fig|6666666.670881.peg.1861

706. adenylate kinase (Inorganic triphosphate)
   Triphosphate + AMP <=> ADP + PPi  (c0pr)
   Genes: fig|6666666.670881.peg.3003

707. rxn04133
   H2O + 5-Hydroxyisourate => Allantoin + CO2 + H+  (c0pr)
   Genes: unknown gene

708. 11-Deoxycorticosterone ketol-isomerase, EC 5.3.1.21
   DOC <=> 20-Hydroxy-3-oxopregn-4-en-21-al  (c0pr)
   Genes: fig|6666666.670881.peg.2905

709. palmitoyl-lipoteichoic acid synthesis (n=24), linked, unsubstituted, EC 2.7.8.12
   Diglucosyl-1,2 dipalmitoylglycerol + 24 CDPglycerol <=> 24 CMP + 24 H+ + Palmitoyllipoteichoic acid (n=24), linked, unsubstituted  (c0pr)
   Genes: fig|6666666.670881.peg.1861

710. palmitoyl-lipoteichoic acid synthesis (n=24), linked, N-acetylglucosamine substituted, EC 2.7.8.-
   Palmitoyllipoteichoic acid (n=24), linked, unsubstituted + 24 UDP-N-acetylglucosamine <=> Palmitoyllipoteichoic acid (n=24), linked, N-acetyl-D-glucosamine + 24 UDP  (c0pr)
   Genes: fig|6666666.670881.peg.110

711. hydrogen peroxide reductase (thioredoxin), EC 1.11.1.-
   H2O2 + trdrd => 2 H2O + trdox  (c0pr)
   Genes: fig|6666666.670881.peg.1999

712. protein dithiol NADP plus oxidoreductase, EC 1.8.1.8
   Protein dithiol + NADP <=> Protein disulfide + NADPH + H+  (c0pr)
   Genes: fig|6666666.670881.peg.1489

713. FADH2 NAD plus oxidoreductase, EC 1.5.1.37
   NADH + FAD + 2 H+ <=> NAD + FADH2  (c0pr)
   Genes: fig|6666666.670881.peg.63

714. CDP-diacylglycerol synthetase (n-C14:0), EC 2.7.7.41
   1,2-ditetradecanoyl-sn-glycerol 3-phosphate + CTP <=> PPi + H+ + CDP-1,2-ditetradecanoylglycerol  (c0pr)
   Genes: fig|6666666.670881.peg.42

715. Phosphatidylserine syntase (n-C14:0), EC 2.7.8.8
   CDP-1,2-ditetradecanoylglycerol + L-Serine => phosphatidylserine ditetradecanoyl + CMP + 2 H+  (c0pr)
   Genes: fig|6666666.670881.peg.1996

716. Phosphatidylserine decarboxylase (n-C14:0), EC 4.1.1.65
   2 H+ + phosphatidylserine ditetradecanoyl <=> phosphatidylethanolamine ditetradecanoyl + CO2  (c0pr)
   Genes: fig|6666666.670881.peg.1997

717. fatty-acid--CoA ligase (octadecenoate)
   octadecenoate + ATP + CoA => Octadecenoyl-CoA + PPi + AMP  (c0pr)
   Genes: fig|6666666.670881.peg.481 or fig|6666666.670881.peg.1372 or fig|6666666.670881.peg.2608 or fig|6666666.670881.peg.1371

718. stearoyl-CoA desaturase (n-C18:0CoA -> n-C18:1CoA)
   2 H2O + NADP + Octadecenoyl-CoA => 2 H+ + strcoa + NADPH + O2  (c0pr)
   Genes: unknown gene

719. 2 dehydropantoate formaldehyde lyase 3 methyl 2 oxobutanoate forming, EC 2.1.2.11, 4.1.2.12
   2-Dehydropantoate <=> Formaldehyde + 3-Methyl-2-oxobutanoate  (c0pr)
   Genes: fig|6666666.670881.peg.1799 or fig|6666666.670881.peg.2027

720. formaldehyde:NAD+ oxidoreductase (mycothiol-formylating), EC 1.2.1.-, 1.2.1.66
   Formaldehyde + Mycothiol + NAD <=> S-Formylmycothiol + NADH + H+  (c0pr)
   Genes: fig|6666666.670881.peg.47

721. 4-(phosphonooxy)threonine:NAD oxidoreductase, EC 1.1.1.262
   NAD + 4-(Phosphonooxy)-threonine <=> NADH + CO2 + 3-Amino-2-oxopropyl phosphate  (c0pr)
   Genes: fig|6666666.670881.peg.1644

722. 2-octaprenyl-6-methoxyphenol hydroxylase
   2-Octaprenyl-6-methoxyphenol + O2 => 2-Octaprenyl-6-methoxy-1,4-benzoquinone + H2O  (c0pr)
   Genes: unknown gene

723. 2C methyl D erythritol 2 4 cyclodiphosphate dehydratase
   H+ + NADH + 2-C-methyl-D-erythritol2-4-cyclodiphosphate => NAD + 1-Hydroxy-2-methyl-2-butenyl 4-diphosphate + H2O  (c0pr)
   Genes: unknown gene

724. LPS heptose kinase I (LPS core synthesis)
   heptosyl-heptosyl-kdo2-lipidA + ATP => phospho-heptosyl-heptosyl-kdo2-lipidA + ADP + 4 H+  (c0pr)
   Genes: unknown gene

725. heptosyltransferase III (LPS core synthesis)
   phospho-heptosyl-heptosyl-kdo2-lipidA + ADP-L-glycero-D-manno-heptose => ADP + heptosyl-phospho-heptosyl-heptosyl-kdo2-lipidA  (c0pr)
   Genes: unknown gene

726. LPS heptose kinase II (LPS core synthesis)
   heptosyl-phospho-heptosyl-heptosyl-kdo2-lipidA + ATP => phospho-heptosyl-phospho-heptosyl-heptosyl-kdo2-lipidA + ADP + H+  (c0pr)
   Genes: unknown gene

727. 3-deoxy-D-manno-octulosonic acid transferase III (LPS core biosynthesis)
   phospho-heptosyl-phospho-heptosyl-heptosyl-kdo2-lipidA + CMP-KDO => H+ + CMP + kdo-phospho-heptosyl-phospho-heptosyl-heptosyl-kdo2-lipidA  (c0pr)
   Genes: unknown gene

728. rhamnosyltransferase I (LPS core biosynthesis)
   kdo-phospho-heptosyl-phospho-heptosyl-heptosyl-kdo2-lipidA + 4 H+ + dTDP-rhamnose => inner core oligosaccharide lipid A + dTDP  (c0pr)
   Genes: unknown gene

729. glucosyltransferase I (LPS core synthesis)
   UDP-glucose + inner core oligosaccharide lipid A => 4 H+ + UDP + glucosyl-inner core oligosaccharide lipid A  (c0pr)
   Genes: unknown gene

730. galactosyltransferase I (LPS core synthesis)
   glucosyl-inner core oligosaccharide lipid A + UDP-glucose => UDP + galactosyl-glucosyl-inner core oligosaccharide lipid A  (c0pr)
   Genes: unknown gene

731. glucosyltransferase II (LPS core synthesis)
   galactosyl-glucosyl-inner core oligosaccharide lipid A + UDP-glucose => glucosyl-galactosyl-glucosyl-inner core oligosaccharide lipid A + UDP  (c0pr)
   Genes: unknown gene

732. glucosyltransferase III (LPS core synthesis)
   glucosyl-galactosyl-glucosyl-inner core oligosaccharide lipid A + UDP-glucose => glucosyl-glucosyl-galactosyl-glucosyl-inner core oligosaccharide lipid A + UDP  (c0pr)
   Genes: unknown gene

733. heptosyltransferase IV (LPS core synthesis)
   glucosyl-glucosyl-galactosyl-glucosyl-inner core oligosaccharide lipid A + ADP-L-glycero-D-manno-heptose => core oligosaccharide lipid A + ADP  (c0pr)
   Genes: unknown gene

734. Adenosine 3 5 bisphosphate 3 phosphohydrolase, EC 3.1.3.7
   H2O + Adenosine 3-5-bisphosphate => Phosphate + AMP  (c0pr)
   Genes: unknown gene

735. 2-octaprenylphenol hydroxylase
   O2 + 2 2-Octaprenylphenol => 2 2-Octaprenyl-6-hydroxyphenol  (c0pr)
   Genes: unknown gene

736. Fatty acid oxidation (double bond on even num. carbon), peroxisomal
   8 NADH + NADP + 8 H2O2 + 8 H+ + 9 Acetyl-CoA => 8 CoA + NADPH + 8 O2 + Octadecenoyl-CoA + 8 NAD + 8 H2O  (c0pr)
   Genes: unknown gene

737. NCAIR synthetase and NCAIR mutase
   AIR + H2CO3 + ATP => ADP + 5'-Phosphoribosyl-4-carboxy-5-aminoimidazole + H+ + Phosphate  (c0pr)
   Genes: unknown gene

738. trans-hexaprenyltranstransferase, EC 2.5.1.-, 2.5.1.30
   all-trans-Hexaprenyl diphosphate + Isopentenyldiphosphate => H+ + PPi + all-trans-Heptaprenyl diphosphate  (c0pr)
   Genes: unknown gene

739. 4-amino-2-methyl-5-phosphomethylpyrimidine synthetase
   AIR + H2O + NAD => 4-Amino-5-phosphomethyl-2-methylpyrimidine + 4 H+ + NADH + 2 Formate  (c0pr)
   Genes: unknown gene

740. Formate:dihydrofolate ligase (ADP-forming), EC 6.3.4.17
   Dihydrofolate + ATP + Formate <=> 10-Formyldihydrofolate + ADP + Phosphate  (c0pr)
   Genes: fig|6666666.670881.peg.2713

741. Acetyl-CoA:carbon-dioxide ligase (ADP-forming)
   ATP + Acetyl-CoA + H2CO3 <=> ADP + H+ + Phosphate + Malonyl-CoA  (c0pr)
   Genes: fig|6666666.670881.peg.253

742. 2-Acetolactate methylmutase, EC 5.4.99.3
   ALCTT <=> 2-Oxo-3-hydroxyisovalerate  (c0pr)

743. EX_cpd00229_b
   Glycolaldehyde =>  (extracellular space)

744. EX_cpd00029_b
   Acetate =>  (extracellular space)

745. EX_cpd00141_b
   Propionate =>  (extracellular space)

746. cpd11493[b] exchange
   => ACP  (extracellular space) Closed in the default model.

747. cpd00047[b] exchange
   Formate =>  (extracellular space)

748. ATP aminohydrolase, EC 3.5.4.18
   H2O + ATP + H+ => NH3 + ITP  (c0pr)

749. cellulosebreakdown1
   Cellulose + H2O => Cellodextrin  (extracellular space)
   Genes: celZ

750. biotin-carboxyl-carrier-protein:carbon-dioxide ligase (ADP-forming), EC 6.3.4.14
   H2CO3 + Holo-[carboxylase] + ATP <=> Carboxybiotin-carboxyl-carrier protein + ADP + Phosphate + H+  (c0lr)
   Genes: (fig|6666666.1104740.peg.1222 or fig|6666666.1104740.peg.1225) and (fig|6666666.1104740.peg.1458) and unknown gene and (fig|6666666.1104740.peg.1456)

751. Acetyl-CoA:carbon-dioxide ligase (ADP-forming), EC 6.4.1.2
   Acetyl-CoA + Carboxybiotin-carboxyl-carrier protein => Malonyl-CoA + Holo-[carboxylase]  (c0lr)
   Genes: (fig|6666666.1104740.peg.1455) and (fig|6666666.1104740.peg.1454)

752. glycogen synthase (ADPGlc), EC 2.4.1.21
   glycogen(n-1) + ADPglucose <=> Glycogen + ADP  (c0lr)
   Genes: fig|6666666.1104740.peg.980

753. 1 4 alpha glucan branching enzyme
   Phosphate + Glycogen => Glucose-1-phosphate + glycogen(n-1)  (c0lr)
   Genes: fig|6666666.1104740.peg.979 Closed in the default model.

754. L-Lactate dehydrogenase (menaquinone), EC 1.1.2.3
   Menaquinone 8 + L-Lactate => Menaquinol 8 + Pyruvate  (c0lr)
   Genes: fig|6666666.1104740.peg.2034 or fig|6666666.1104740.peg.1623

755. S-adenosylmethione:2-demthylmenaquinone methyltransferase (menaquinone 7)
   Menaquinone 7 + H+ + S-Adenosyl-homocysteine => 2dmmq7 + S-Adenosyl-L-methionine  (c0lr)
   Genes: unknown gene

756. S-adenosylmethione:2-demethylmenaquinone methyltransferase
   S-Adenosyl-L-methionine + 2-Demethylmenaquinone 8 => S-Adenosyl-homocysteine + H+ + Menaquinone 8  (c0lr)
   Genes: unknown gene

757. 1 4 dihydroxy 2 naphthoate octaprenyltransferase
   2dmmq7 + CO2 + H+ + NADH + PPi => 1-4-Dihydroxy-2-naphthoate + all-trans-Heptaprenyl diphosphate + NAD  (c0lr)
   Genes: unknown gene